One subsystem of P1_H3 (Mvgnu/glyclact), a genome-scale metabolic model of an organism or community that the file does not name: 28 reactions and 24 genes.
The model file names no subsystems; reactions are grouped by the subsystem or pathway that their identifiers have in BiGG, VMH, KEGG or MetaCyc, so a group may be only a fragment of its pathway.

- N2-Acetyl-L-ornithine + H2O -> Acetate + L Ornithine in the cytosol. Acetylornithine deacetylase (EC 3.5.1.14, 3.5.1.16), encoded by PNJCJDOM_04622. Rhea 15941, 15942; KEGG R00669; MetaNetX MNXR95377.
- N6 Acetyl LL 2 6 diaminopimelate + H2O <-> LL-2,6-Diaminoheptanedioate + Acetate in the cytosol. N6 acetyl LL 2 6 diaminoheptanedioate amidohydrolase, encoded by PNJCJDOM_03524. MetaNetX MNXR95477.
- Carbamoyl phosphate + L Ornithine <-> L-Citrulline + H+ + Phosphate in the cytosol. Ornithine carbamoyltransferase (EC 2.1.3.3), encoded by PNJCJDOM_03670. Rhea 19513, 19514; KEGG R01398; MetaNetX MNXR102137.
- N2-Acetyl-L-ornithine + L-Glutamate <-> N-Acetyl-L-glutamate + L Ornithine in the cytosol. Ornithine transacetylase (EC 2.3.1.35), encoded by PNJCJDOM_03673. Rhea 15349, 15350; KEGG R02282; MetaNetX MNXR102221.
- 2-Oxoglutarate + L Ornithine -> L-Glutamate 5-semialdehyde + L-Glutamate in the cytosol. Ornithine transaminase (EC 2.6.1.13), encoded by PNJCJDOM_01583. Rhea 25160, 25161; KEGG R00667; MetaNetX MNXR102220.
- N Acetyl L 2 amino 6 oxopimelate + L-Glutamate -> N6 Acetyl LL 2 6 diaminopimelate + 2-Oxoglutarate in the cytosol. Acetyl L L diaminopimelate aminotransferase, encoded by PNJCJDOM_03489. MetaNetX MNXR95903.
- L-Glutamate + 3-(Imidazol-4-yl)-2-oxopropyl phosphate <-> 2-Oxoglutarate + L-Histidinol phosphate in the cytosol. Histidinol phosphate transaminase (EC 2.6.1.9), encoded by PNJCJDOM_01749. Rhea 23744, 23745; KEGG R03243; MetaNetX MNXR95852.
- Acetyl-CoA + H2O + 2,3,4,5-Tetrahydrodipicolinate <-> N Acetyl L 2 amino 6 oxopimelate + CoA in the cytosol. Tetrahydrodipicolinate acetyltransferase (EC 2.3.1.-, 2.3.1.89), encoded by PNJCJDOM_03523. Rhea 13085, 13086; KEGG R04364; MetaNetX MNXR95864.
- L-Arginine + H2O -> L Ornithine + Urea in the cytosol. Arginase (EC 3.5.3.1), encoded by PNJCJDOM_04159. Rhea 20569, 20570; KEGG R00551; MetaNetX MNXR95945.
- (R)-2,3-Dihydroxy-3-methylpentanoate -> R 2 Oxo 3 methylpentanoate + H2O in the cytosol. Dihydroxy acid dehydratase  2 3 dihydroxy 3 methylpentanoate, encoded by PNJCJDOM_00806. MetaNetX MNXR97360.
- H2O + L-Isoleucine + NAD+ <-> R 2 Oxo 3 methylpentanoate + H+ + NADH + Ammonium in the cytosol. Isoleucine dehydrogenase (EC 1.4.1.20, 1.4.1.9), encoded by PNJCJDOM_03701. MetaNetX MNXR100816.
- 2,3-diketo-5-methylthio-1-phosphopentane <-> 2 hydroxy 3 keto 5 methylthiopentenyl 1 phosphate + H+ in the cytosol. 2 3 diketo 5 methylthiopentyl 1 phosphate enolase (EC 3.1.3.77, 5.3.2.5), encoded by PNJCJDOM_04412. Rhea 18769, 18770; KEGG R07393; MetaNetX MNXR125982.
- 2 hydroxy 3 keto 5 methylthiopentenyl 1 phosphate + H2O -> 1 2 dihydroxy 3 keto 5 methylthiopentene + H+ + Phosphate in the cytosol. 2 hydroxy 3 keto 5 methylthiopentenyl 1 phosphate phophatase, encoded by PNJCJDOM_04411. MetaNetX MNXR100653.
- H2O + S 3 Hydroxyisobutyryl CoA C25H38N7O18P3S -> 3-Hydroxy-2-methylpropanoate + CoA + 2 H+ in the cytosol. 3 hydroxyisobutyryl CoA hydrolase (EC 3.1.2.4), no gene assigned. MetaNetX MNXR137943.
- 3-Hydroxy-2-methylpropanoate + NAD+ -> 2-Methyl-3-oxopropanoate + H+ + NADH in the cytosol. 3 hydroxyisobutyrate dehydrogenase, no gene assigned. MetaNetX MNXR100632.
- D-erythro-1-(Imidazol-4-yl)glycerol 3-phosphate -> H2O + 3-(Imidazol-4-yl)-2-oxopropyl phosphate in the cytosol. Imidazoleglycerol phosphate dehydratase (EC 4.2.1.19), encoded by PNJCJDOM_02122. Rhea 11040, 11041; KEGG R03457; MetaNetX MNXR100813.
- 4-Imidazolone-5-propanoate + H2O -> N-Formimidoyl-L-glutamate in the cytosol. Imidazolonepropionase (EC 3.5.2.7), encoded by PNJCJDOM_02014. Rhea 23660, 23661; KEGG R02288; MetaNetX MNXR100896.
- N-Formimidoyl-L-glutamate + H2O -> Formamide + L-Glutamate in the cytosol. Formimidoylglutamase (EC 3.5.3.8), encoded by PNJCJDOM_02015. Rhea 22492, 22493; KEGG R02285; MetaNetX MNXR99593.
- ATP + 2 Glycine -> ADP + Glycylglycine + H+ + Phosphate in the cytosol. L amino acid ligase  L glycine L glycine, encoded by PNJCJDOM_00079. MetaNetX MNXR100956.
- L methionine R oxide + Reduced thioredoxin -> H2O + L-Methionine + Oxidized thioredoxin in the cytosol. L methionine R oxide reductase  trdrd, no gene assigned. MetaNetX MNXR101485.
- Hydrogen peroxide + L-Methionine -> H2O + L Methionine S oxide in the cytosol. L methionine S oxide reductase  H2O2, encoded by PNJCJDOM_00799. MetaNetX MNXR101479.
- L Methionine S oxide + Reduced thioredoxin -> H2O + L-Methionine + Oxidized thioredoxin in the cytosol. L methionine S oxide reductase  trdrd (EC 1.8.4.13, 1.8.4.14), encoded by PNJCJDOM_00799 or PNJCJDOM_04185. KEGG R02025; MetaNetX MNXR101484.
- CoA + S Methylmalonate semialdehyde + NAD+ -> CO2 + NADH + Propanoyl-CoA in the cytosol. Methylmalonate semialdehyde dehydrogenase  acylating, encoded by PNJCJDOM_01023. MetaNetX MNXR101667.
- H2O + 1-(5-Phosphoribosyl)-AMP -> 1-(5-Phosphoribosyl)-5-[(5-phosphoribosylamino)methylideneamino]imidazole-4-carboxamide in the cytosol. Phosphoribosyl AMP cyclohydrolase (EC 3.5.4.19), encoded by PNJCJDOM_02118. Rhea 20049, 20050; KEGG R04037; MetaNetX MNXR103154.
- L-Cysteate + H+ -> CO2 + Taurine in the cytosol. Sulfinoalanine decarboxylase (EC 4.1.1.15, 4.1.1.29), no gene assigned. Rhea 25221, 25222; KEGG R01682; MetaNetX MNXR101032.
- Methanethiol + O-Succinyl-L-homoserine -> H+ + L-Methionine + Succinate in the cytosol. O succinylhomoserine lyase  methanethiol (EC 4.2.99.9), encoded by PNJCJDOM_02906. MetaNetX MNXR104383.
- L-Cysteine + H2O -> Hydrogen sulfide + Ammonium + Pyruvate in the cytosol. Tryptophanase  L cysteine (EC 4.4.1.1, 4.4.1.28, 4.4.1.8), encoded by PNJCJDOM_02242. Rhea 24931, 24932; KEGG R00782; MetaNetX MNXR96994.
- 2-keto-4-methylthiobutyrate + L-Aspartate -> L-Methionine + Oxaloacetate in the cytosol. 2 keto 4 methylthiobutyrate transamination, encoded by PNJCJDOM_04414. MetaNetX MNXR105129.

Genes: PNJCJDOM_04622, PNJCJDOM_03524, PNJCJDOM_03523, PNJCJDOM_03489, PNJCJDOM_04159, PNJCJDOM_00806, PNJCJDOM_04412, PNJCJDOM_02015, PNJCJDOM_04411, PNJCJDOM_01749, PNJCJDOM_02122, PNJCJDOM_03701, PNJCJDOM_02014, PNJCJDOM_00079, PNJCJDOM_00799, PNJCJDOM_04185, PNJCJDOM_01023, PNJCJDOM_03670, PNJCJDOM_03673, PNJCJDOM_01583, PNJCJDOM_02118, PNJCJDOM_02906, PNJCJDOM_02242, PNJCJDOM_04414

Subsystem: Amino acids and related molecules